Pentose and glucuronate interconversions in an organism or community that the file does not name
Subsystem of S39_minglc_871_04-11-2021 (andreas-wagner-uzh/community-assembly-2022), a genome-scale metabolic model of an organism or community that the file does not name. It holds 8 reactions.
The model file names no subsystems; reactions are grouped by the subsystem or pathway that their identifiers have in BiGG, VMH, KEGG or MetaCyc, so a group may be only a fragment of its pathway.

reaction | equation | compartment | EC | gene rule | PMID
D-Xylonate hydro-lyase | D-Xylonate <-> H2O + 2-Dehydro-3-deoxy-L-pentonate | cytosol | - | - | -
2-Dehydro-3-deoxy-D-pentanoate glycoaldehyde-lyase | 2-Dehydro-3-deoxy-L-pentonate <-> Pyruvate + gcald | cytosol | - | - | -
xylitol:NAD oxidoreductase | NAD + Xylitol -> NADH + H+ + xylu-L | cytosol | - | - | -
Xylitol:NADP+ 4-oxidoreductase (L-xylulose-forming) | NADP + Xylitol <-> NADPH + H+ + xylu-L | cytosol | - | - | -
D-Ribitol-5-phosphate:NADP+ 2-oxidoreductase | NADP + Ribitol 5-phosphate <-> NADPH + H+ + ru5p-D | cytosol | - | - | -
L-Arabitol:NADP+ 1-oxidoreductase | NADP + L-Lyxitol <-> NADPH + H+ + arab-L | cytosol | - | - | -
L-Gulonate:NAD+ 3-oxidoreductase | NAD + Gulonate <-> NADH + H+ + 3dhguln | cytosol | - | - | -
3-Dehydro-L-gulonate:NADP+ 2-oxidoreductase | NADP + 3dhguln <-> NADPH + H+ + 23doguln | cytosol | - | - | -